Methionine Metabolism in Lactobacillus paracasei ATCC 334
Subsystem of EMBL GEMs Lactobacillus paracasei ATCC 334, a genome-scale metabolic model of Lactobacillus paracasei ATCC 334. It holds 22 reactions and 9 genes.
The model file names no subsystems; reactions are grouped by the subsystem or pathway that their identifiers have in BiGG, VMH, KEGG or MetaCyc, so a group may be only a fragment of its pathway.

reaction | equation | compartment | EC | gene rule | PMID
HSERTA: Homoserine O trans acetylase | Acetyl-CoA + L-Homoserine <=> CoA + O Acetyl L homoserine | cytosol | 2.3.1.31 | YP_805772.1 | -
AHSERL2: O acetylhomoserine  thiol  lyase | Hydrogen sulfide + O Acetyl L homoserine => Acetate + H+ + L-Homocysteine | cytosol | 2.5.1.49 | YP_805886.1 | -
AHCi: Adenosylhomocysteinase | S-Adenosyl-L-homocysteine + H2O <=> Adenosine + L-Homocysteine | cytosol | 3.3.1.1 | - | -
METS: Methionine synthase | 5-Methyltetrahydrofolate + L-Homocysteine => H+ + L-Methionine + 5,6,7,8-Tetrahydrofolate | cytosol | 2.1.1.13 | YP_805909.1 | -
METAT: Methionine adenosyltransferase | ATP + H2O + L-Methionine => S-Adenosyl-L-methionine + Phosphate + Diphosphate | cytosol | 2.5.1.6 | YP_806120.1 | -
CYTOM: Cytosine 5 methyltransferase | S-Adenosyl-L-methionine + Cytosine <=> S-Adenosyl-L-homocysteine + H+ + 5-Methylcytosine | cytosol | 2.1.1.37 | - | -
AHCYSNS: S-adenosylhomocysteine nucleosidase | S-Adenosyl-L-homocysteine + H2O => Adenine + S-Ribosyl-L-homocysteine | cytosol | 3.2.2.9 | YP_806513.1 | -
RHCCE: S-ribosylhomocysteine cleavage enzyme | S-Ribosyl-L-homocysteine => 4,5-dihydroxy-2,3-pentanedione + L-Homocysteine | cytosol | 4.4.1.21 | YP_806043.1 | -
DHPTDCs: 4,5-dihydroxy-2,3-pentanedione cyclization (spontaneous) | 4,5-dihydroxy-2,3-pentanedione => H2O + 4-hydroxy-5-methyl-3(2H)-furanone | cytosol | - | none (spontaneous) | -
METS_1: METS | 5-Methyltetrahydrofolate + L-Homocysteine => L-Methionine + 5,6,7,8-Tetrahydrofolate | cytosol | 2.1.1.13 | YP_805909.1 | -
METGL: Methionine g lyase | H2O + L-Methionine => 2-Oxobutanoate + Ammonium + Methanethiol | cytosol | 4.4.1.11 | YP_806870.1 | -
METOX1s: Methionine oxidation (spontaneous) | Hydrogen peroxide + L-Methionine => H2O + L-Methionine Sulfoxide | cytosol | - | none (spontaneous) | -
METSOXR1: L-methionine-S-oxide reductase | L-Methionine Sulfoxide + Reduced thioredoxin => H2O + L-Methionine + Oxidized thioredoxin | cytosol | 1.8.4.14 | YP_806742.1 | -
METOX2s: Methionine oxidation 2 (spontaneous) | Hydrogen peroxide + L-Methionine => H2O + L-methionine-R-sulfoxide | cytosol | - | none (spontaneous) | -
METSOXR2: L-methionine-R-sulfoxide reductase | L-methionine-R-sulfoxide + Reduced thioredoxin => H2O + L-Methionine + Oxidized thioredoxin | cytosol | 1.8.4.14 | YP_806742.1 | -
METB1: Metb1 | L-Cysteine + O Acetyl L homoserine => Acetate + L-Cystathionine + H+ | cytosol | 2.5.1.48 | YP_805886.1 | -
CYSTGL: Cystathionine g lyase | L-Cystathionine + H2O => 2-Oxobutanoate + L-Cysteine + Ammonium | cytosol | 4.4.1.1 | YP_805886.1 | -
SHSL1: O-succinylhomoserine lyase (L-cysteine) | L-Cysteine + O-Succinyl-L-homoserine => L-Cystathionine + H+ + Succinate | cytosol | 2.5.1.48 | YP_805886.1 | -
CYSTL: Cystathionine b-lyase | L-Cystathionine + H2O => L-Homocysteine + Ammonium + Pyruvate | cytosol | 4.4.1.8 | YP_805886.1 or YP_806136.1 | -
HSST: Homoserine O-succinyltransferase | L-Homoserine + Succinyl-CoA => CoA + O-Succinyl-L-homoserine | cytosol | 2.3.1.46 | YP_805772.1 | -
SHSL2r: O-succinylhomoserine lyase (H2S) | Hydrogen sulfide + O-Succinyl-L-homoserine => H+ + L-Homocysteine + Succinate | cytosol | 2.5.1.48 | YP_805886.1 | -
SHSL4r: O succinylhomoserine lyase  elimination   reversible | H2O + O-Succinyl-L-homoserine => 2-Oxobutanoate + H+ + Ammonium + Succinate | cytosol | 4.2.99.9 | YP_805886.1 | -

Genes: YP_806513.1, YP_805886.1, YP_806136.1, YP_805772.1, YP_806120.1, YP_806870.1, YP_805909.1, YP_806742.1, YP_806043.1